reduced_model_WT_P2_Bio143 (LewisLabUCSD/iCHO3K): ARGININE AND PROLINE METABOLISM
Organism: an organism or community that the file does not name
28 reactions and 29 genes.

reaction | equation | compartment | EC | gene rule | PMID
ADMDC: adenosylmethionine decarboxylase | proton + s-adenosyl-l-methionine => s-adenosylmethioninamine + co2 | cytosol | 4.1.1.50 | Amd1 or LOC100769515 | -
GAUGE-R10107 | l-argininium(1+) + proton + nicotinamide adenine dinucleotide - reduced + o2 <=> h2o + nicotinamide adenine dinucleotide + n-(omega)-hydroxyarginine | cytosol | - | - | -
HMR_4422: L-Ornithine Carboxy-Lyase (Putrescine-Forming) | proton + ornithine => co2 + putrescine | extracellular space | - | Odc1 | -
MTAP: 5'-methylthioadenosine phosphorylase | phosphate + 5-methylthioadenosine => 5-methylthio-5-deoxy-d-ribose 1-phosphate + adenine | cytosol | 2.4.2.28 | Mtap | -
MTRI: 5-methylthioribose-1-phosphate isomerase | 5-methylthio-5-deoxy-d-ribose 1-phosphate <=> 5-methylthio-5-deoxy-d-ribulose 1-phosphate | cytosol | 5.3.1.23 | Mri1 | -
MDRPD: 5-Methylthio-5-deoxy-D-ribulose 1-phosphate dehydratase | 5-methylthio-5-deoxy-d-ribulose 1-phosphate => h2o + 2,3-diketo-5-methylthio-1-phosphopentane | cytosol | 4.2.1.109 | Apip | -
ENOPH: Enolase-phosphatase E1 | h2o + 2,3-diketo-5-methylthio-1-phosphopentane => proton + 1,2-dihydroxy-5-(methylthio)pent-1-en-3-one + phosphate | cytosol | 3.1.3.77 | Enoph1 | -
ARD: 1;2-dihydroxy-3-keto-5-methylthiopentene dioxygenase | o2 + 1,2-dihydroxy-5-(methylthio)pent-1-en-3-one => proton + 2-keto-4-methylthiobutyrate + formate | cytosol | 1.13.11.54 | Adi1 or LOC100754671 | -
UNK2: 2-keto-4-methylthiobutyrate transamination | 2 proton + l-glutamine + 2-keto-4-methylthiobutyrate => l-glutamate(1-) + l-methionine | cytosol | - | - | -
PTRCOX1: Putrescine:oxygen oxidoreductase (deaminating) | h2o + o2 + putrescine => ammonium + hydrogen peroxide + 4-aminobutanal | cytosol | 1.4.3.10, 1.4.3.22, 1.4.3.6 | LOC100771382 or Aoc3 or Aoc2 or LOC100763954 | -
r0145: L-Arginine, NADPH:Oxygen Oxidoreductase (Nitric-Oxide-Forming) | 2 l-argininium(1+) + 4 o2 + 3 nicotinamide adenine dinucleotide phosphate - reduced => 2 l-citrulline + 4 h2o + 3 nicotinamide adenine dinucleotide phosphate + 2 nitric oxide | cytosol | - | Nos2 or Nos1 or Nos3 | -
SMOX: Spermine oxidase | h2o + o2 + spermine c10h30n4 => hydrogen peroxide + spermidine + beta-aminopropion aldehyde | cytosol | - | Smox | -
RE1234C: Spermidine acetyltransferase | acetyl-coa + spermidine => proton + coenzyme a + n1-acetylspermidine | cytosol | - | Sat2 or Sat1 | -
G5SADrm: L-glutamate 5-semialdehyde dehydratase, reversible, mitochondrial | l-glutamate 5-semialdehyde => h2o + proton + 1-pyrroline-5-carboxylate | mitochondrion | - | - | -
P5CRm: pyrroline-5-carboxylate reductase (m) | 2 proton + nicotinamide adenine dinucleotide phosphate - reduced + 1-pyrroline-5-carboxylate => l-proline + nicotinamide adenine dinucleotide phosphate | mitochondrion | 1.5.1.2 | Pycr1 or Pycr2 | -
HMR_4777: L-Proline, 2-Oxoglutarate:Oxygen Oxidoreductase (4-Hydroxylating) | 2-oxoglutarate + o2 + l-proline => co2 + trans 4 hydroxy l proline c5h9no3 + succinate | mitochondrion | - | P4ha2 or P4ha1 or P4ha3 | -
HPROxm: trans-4-Hydroxy-L-proline:NAD+ 5-oxidoreductase Arginine and proline metabolism EC:1.5.1.2 | nicotinamide adenine dinucleotide + trans 4 hydroxy l proline c5h9no3 <=> 2 proton + nicotinamide adenine dinucleotide - reduced + l 1 pyrroline 3 hydroxy 5 carboxylate c5h6no3 | mitochondrion | 1.5.1.12, 1.5.1.2 | Pycr1 or Pycr2 | -
HPROym: trans-4-Hydroxy-L-proline:NAD+ 5-oxidoreductase Arginine and proline metabolism EC:1.5.1.2 | trans 4 hydroxy l proline c5h9no3 + nicotinamide adenine dinucleotide phosphate <=> 2 proton + l 1 pyrroline 3 hydroxy 5 carboxylate c5h6no3 + nicotinamide adenine dinucleotide phosphate - reduced | mitochondrion | 1.5.1.12, 1.5.1.2 | Pycr1 or Pycr2 | -
r0686: L-1-Pyrroline-3-hydroxy-5-carboxylate:NADP+ oxidoreductase Arginine and proline metabolism EC:1.5.1.12 | 2 h2o + l 1 pyrroline 3 hydroxy 5 carboxylate c5h6no3 + nicotinamide adenine dinucleotide phosphate <=> proton + l erythro 4 hydroxyglutamate c5h8no5 + nicotinamide adenine dinucleotide phosphate - reduced | mitochondrion | 1.2.1.88 | Aldh4a1 | -
EHGLAT2m: L-erythro-4-Hydroxyglutamate:2-oxoglutarate aminotransferase 2, mitochondrial | oxaloacetate + l erythro 4 hydroxyglutamate c5h8no5 => l-aspartate(1-) + 4 hydroxy 2 oxoglutarate c5h4o6 | mitochondrion | - | Got2 | -
DDPGAm: 2-dehydro-3-deoxy-phosphogluconate aldolase, mitochondrial | 4 hydroxy 2 oxoglutarate c5h4o6 <=> glyoxylate + pyruvate | mitochondrion | 4.1.3.16, 4.1.3.42 | Hoga1 | -
EHGLATm: L-erythro-4-Hydroxyglutamate:2-oxoglutarate aminotransferase, mitochondrial | 2-oxoglutarate + l erythro 4 hydroxyglutamate c5h8no5 => l-glutamate(1-) + 4 hydroxy 2 oxoglutarate c5h4o6 | mitochondrion | 2.6.1.23 | Got2 | -
P5CRxm: pyrroline-5-carboxylate reductase (m) | 2 proton + nicotinamide adenine dinucleotide - reduced + 1-pyrroline-5-carboxylate => nicotinamide adenine dinucleotide + l-proline | mitochondrion | 1.5.1.2, 1.5.99.8 | Pycr1 or Pycr2 | -
HMR_4776: L-Proline, 2-Oxoglutarate:Oxygen Oxidoreductase (4-Hydroxylating) | o2 + 2-oxoglutarate + l-proline => co2 + trans 4 hydroxy l proline c5h9no3 + succinate | cytosol | - | P4ha2 or P4ha1 or P4ha3 | -
r0615: trans-4-Hydroxy-L-proline:NAD+ 5-oxidoreductase Arginine and proline metabolism EC:1.5.1.2 | nicotinamide adenine dinucleotide + trans 4 hydroxy l proline c5h9no3 <=> 2 proton + nicotinamide adenine dinucleotide - reduced + l 1 pyrroline 3 hydroxy 5 carboxylate c5h6no3 | cytosol | - | Pycr2 or Pycr1 | -
r0617: trans-4-Hydroxy-L-proline:NADP+ 5-oxidoreductase Arginine and proline metabolism EC:1.5.1.2 | nicotinamide adenine dinucleotide phosphate + trans 4 hydroxy l proline c5h9no3 <=> 2 proton + l 1 pyrroline 3 hydroxy 5 carboxylate c5h6no3 + nicotinamide adenine dinucleotide phosphate - reduced | cytosol | - | Pycr2 or Pycr1 | -
P5CR: pyrroline-5-carboxylate reductase | 2 proton + 1-pyrroline-5-carboxylate + nicotinamide adenine dinucleotide phosphate - reduced => nicotinamide adenine dinucleotide phosphate + l-proline | cytosol | 1.5.1.2 | Pycr2 or Pycr3 | -
PROD2: Proline dehydrogenase | l-proline + flavin adenine dinucleotide oxidized => proton + 1-pyrroline-5-carboxylate + flavin adenine dinucleotide reduced | cytosol | 1.5.-.-, 1.5.99.8 | Prodh2 | -

Genes: Amd1, LOC100769515, Adi1, LOC100754671, Hoga1, Got2, Enoph1, Odc1, P4ha2, P4ha1, P4ha3, Pycr1, Pycr2, Apip, Mtap, Mri1, Pycr3, Prodh2, LOC100771382, Aoc3, Aoc2, LOC100763954, Nos2, Nos1, Nos3, Aldh4a1, Sat2, Sat1, Smox